One subsystem of 1717.381 (emmamglass/ProbioticsAndWomensHealth), a genome-scale metabolic model of Corynebacterium diphtheriae: 3 reactions and 7 genes.
The model file names no subsystems; reactions are grouped by the subsystem or pathway that their identifiers have in BiGG, VMH, KEGG or MetaCyc, so a group may be only a fragment of its pathway.
Gene identifiers with a prefix, such as cdr:CDHC03_2245, appear to be sequence matches in KEGG and can belong to other species.

reaction | equation | compartment | EC | gene rule | PMID
Pantoate:Beta-Alanine Ligase (Amp-Forming) | beta-Alanine + ATP + Pantoate -> PAN + PPi + AMP + 2 H+ | cytosol | 6.3.2.1 | cdr:CDHC03_2245 or cdz:CD31A_1984 | -
3-Hydroxypropionyl-CoA hydro-lyase | 3-Hydroxypropanoyl-CoA <-> Acrylyl-CoA + H2O | cytosol | 4.2.1.116, 4.2.1.17 | bsd:BLASA_3031 or cdi:DIP0789 or dex:HWD60_13890 or cdp:CD241_0797 | -
3-Aminopropanoate:2-oxoglutarate aminotransferase | 2-Oxoglutarate + beta-Alanine <-> L-Glutamate + 3-Oxopropanoate | cytosol | 2.6.1.19, 2.6.1.55 | csta:CSTAT_03615 | -

Subsystem: beta-Alanine metabolism